One subsystem of AGORA2 Escherichia coli 2733950, a genome-scale metabolic model of Escherichia coli 2733950, version 2.01: 44 reactions and 65 genes.

reaction | equation | compartment | EC | gene rule | PMID
1-Pyrroline-4-hydroxy-2-carboxylate aminohydrolase (decyclizing) | 1-Pyrroline-4-hydroxy-2-carboxylate + H2O + H+ ⇌ 2,5-Dioxopentanoate + Ammonium | cytosol | 3.5.4.22 | EC2733950_RS03920 | -
5-deoxyadenosine nuclosidase | 5-Deoxyadenosine + H2O → 5-deoxyribose + Adenine | cytosol | - | - | -
Trans-aconitate methyltransferase | trans-Aconitate + S-Adenosyl-L-methionine → E-3-carboxy-2-pentenedioate 6-methyl ester + S-Adenosyl-L-homocysteine | cytosol | 2.1.1.144 | WP_001286597.1 or EC2733950_RS09975 | -
S-Adenosyl-L-methionine:[myelin-basic-protein]-arginine N-omega methyltransferase | S-Adenosyl-L-methionine + [Myeline basic protein] L-arginine ⇌ S-Adenosyl-L-homocysteine + H+ + [Myeline basic protein] N(omega)-methyl-L-arginine | cytosol | - | WP_000095995.1 | -
acetylornithine transaminase | N(2)-acetyl-L-ornithine + 2-Oxoglutarate ⇌ 2-acetamido-5-oxopentanoate + L-glutamate | cytosol | 2.6.1.11 | 1125635.3.4587_7.peg | -
glutamate 5-kinase | ATP + L-glutamate → ADP + L-Glutamate 5-phosphate | cytosol | 2.7.2.11 | 1125635.3.649.peg | -
Glutamate-5-semialdehyde dehydrogenase, reversible | L-Glutamate 5-phosphate + H+ + NADPH ⇌ L-Glutamate 5-semialdehyde + NADP+ + phosphate | cytosol | 1.2.1.41 | EC2733950_RS03280 | -
ornithine transacetylase | N(2)-acetyl-L-ornithine + L-glutamate ⇌ N-acetyl-L-glutamate(2-) + Ornithine | cytosol | 2.3.1.35 | 1125635.3.4586_17.peg | -
acetylglutamate kinase | N-acetyl-L-glutamate(2-) + ATP → N-acetyl-L-gamma-glutamyl phosphate(3-) + ADP | cytosol | 2.7.2.8 | (EC2733950_RS23250 or WP_001295507.1) or (EC2733950_RS23250 or WP_001295507.1) | -
L-Arginine:glycine amidinotransferase | 4-Aminobutanoate + L-arginine ⇌ 4-Guanidinobutanoate + Ornithine | cytosol | - | EC2733950_RS14880 or WP_000130189.1 or EC2733950_RS06310 or EC2733950_RS23190 or EC2733950_RS26235 | -
4-Guanidinobutanoate amidinohydrolase | 4-Guanidinobutanoate + H2O ⇌ 4-Aminobutanoate + Urea | cytosol | - | WP_001457699.1 or EC2733950_RS03535 | -
Adenosylmethionine Decarboxylase | S-Adenosyl-L-methionine + H+ → S-Adenosylmethioninamine + CO2 | cytosol | 4.1.1.50 | EC2733950_RS02535 | -
allophanate hydrolase | Allophanate + H2O + 3 H+ → 2 CO2 + 2 Ammonium | cytosol | 3.5.1.54 | EC2733950_RS05490 and EC2733950_RS05485 | -
amidase | 4-Guanidinobutanamide + H2O → 4-Guanidinobutanoate + Ammonium | cytosol | 3.5.1.4 | EC2733950_RS03160 | -
amidase | H2O + 2-Phenylacetamide → Ammonium + phenylacetate | cytosol | 3.5.1.4 | EC2733950_RS03160 | -
amidase | Acetamide + H2O → Acetate + Ammonium | cytosol | 3.5.1.4 | EC2733950_RS03160 | -
amidase | Acrylamide + H2O → acrylate + Ammonium | cytosol | 3.5.1.4 | EC2733950_RS03160 | -
arginine decarboxylase | L-arginine + H+ → agmatinium(2+) + CO2 | cytosol | 4.1.1.19 | EC2733950_RS24055 or EC2733950_RS17365 or (WP_000978651.1 or WP_001295380.1) | -
agmatinase | agmatinium(2+) + H2O → Putrescine + Urea | cytosol | 3.5.3.11 | WP_000105566.1 or EC2733950_RS17360 | -
Spermidine:putrescine 4-aminobutyltransferase | Putrescine + Spermidine ⇌ trimethylenediaminium + Homospermidine | cytosol | - | WP_001506457.1 or EC2733950_RS23145 | -
Putrescine:putrescine 4-aminobutyltransferase (ammonia-forming) | 2 Putrescine ⇌ Homospermidine + Ammonium | cytosol | - | WP_001506457.1 or EC2733950_RS23145 | -
Putrescine Transaminase | 2-Oxoglutarate + Putrescine → 4-Aminobutanal + L-glutamate | cytosol | 2.6.1.29 | WP_032244943.1 or EC2733950_RS18725 | -
Arginine racemase | L-arginine ⇌ D-arginine | cytosol | - | EC2733950_RS14355 or EC2733950_RS22565 | -
Arginine succinyltransferase | L-arginine + Succinyl-CoA → CoA + H+ + N2-Succinyl-L-arginine | cytosol | 2.3.1.109 | EC2733950_RS10895 or WP_001506042.1 | -
Succinylarginine dihydrolase | 2 H2O + 2 H+ + N2-Succinyl-L-arginine → CO2 + 2 Ammonium + N2-Succinyl-L-ornithine | cytosol | 2.6.1.69 | WP_001405280.1 or EC2733950_RS10885 | -
Succinylornithine transaminase | 2-Oxoglutarate + N2-Succinyl-L-ornithine → L-glutamate + N2-Succinyl-L-glutamate 5-semialdehyde | cytosol | 2.6.1.81 | EC2733950_RS10900 | -
Succinylglutamic semialdehyde dehydrogenase | H2O + NAD+ + N2-Succinyl-L-glutamate 5-semialdehyde → 2 H+ + NADH + N2-Succinyl-L-glutamate | cytosol | 1.2.1.71 | EC2733950_RS10890 | -
Succinylglutamate desuccinylase | H2O + N2-Succinyl-L-glutamate → L-glutamate + Succinate | cytosol | 3.5.1.96 | (EC2733950_RS10880 or WP_000368506.1) or (EC2733950_RS10880 or WP_000368506.1) | -
Carbamate kinase | ATP + CO2 + Ammonium → ADP + Carbamoyl phosphate + 2 H+ | cytosol | - | WP_001400957.1 or EC2733950_RS03470 or WP_001400016.1 or EC2733950_RS04490 or WP_000661620.1 | -
N-acetylornithine carbamoyltransferase | N(2)-acetyl-L-ornithine + Carbamoyl phosphate → N-Acetyl-L-citrulline + phosphate | cytosol | 2.1.3.9 | EC2733950_RS17350 or EC2733950_RS14885 or WP_001400793.1 or WP_000098614.1 | -
Creatinine iminohydrolase | creatinine + H2O + H+ ⇌ N-Methylhydantoin + Ammonium | cytosol | - | WP_001176295.1 or EC2733950_RS08965 | -
L-Erythro-4-Hydroxyglutamate:2-Oxoglutarate Aminotransferase | 2-Oxoglutarate + erythro-4-hydroxy-L-glutamate(1-) → 4-hydroxy-2-oxoglutarate(2-) + L-glutamate | cytosol | 2.6.1.1 | EC2733950_RS06855 or WP_000462687.1 | -
2-dehydro-3-deoxy-phosphogluconate aldolase | 4-hydroxy-2-oxoglutarate(2-) ⇌ glyoxylate + Pyruvate | cytosol | 4.1.2.14 | (EC2733950_RS11535 and EC2733950_RS11535) or EC2733950_RS11535 | -
gamma-glutamyl-gamma aminobutyric acid dehydrogenase | gamma-glutamyl-gamma-butyraldehyde + H2O + NADP+ ⇌ gamma-glutamyl-gamma aminobutyric acid + 2 H+ + NADPH | cytosol | 1.2.1.- | EC2733950_RS09100 or (EC2733950_RS20280 or WP_001375360.1) | -
Gamma-glutamyl-gamma aminobutyric acid dehydrogenase, NAD | gamma-glutamyl-gamma-butyraldehyde + H2O + NAD+ ⇌ gamma-glutamyl-gamma aminobutyric acid + 2 H+ + NADH | cytosol | 1.2.1.- | EC2733950_RS09100 or (WP_001375360.1 or EC2733950_RS20280) | -
methylthioadenosine nucleosidase | 5-Methylthioadenosine + H2O → 5-Methylthio-D-ribose + Adenine | cytosol | 3.2.2.16 | EC2733950_RS02740 and EC2733950_RS02740 | -
L-ProlineNADP+ 5-oxidoreductase | NADP+ + L-proline ⇌ 1-Pyrroline-5-carboxylate + 2 H+ + NADPH | cytosol | 1.5.1.2 | EC2733950_RS03775 or WP_001295331.1 | -
L-ProlineNAD+ 5-Oxidoreductase | NAD+ + L-proline → 1-Pyrroline-5-carboxylate + 2 H+ + NADH | cytosol | 1.5.1.2, 1.5.99.8 | WP_001295331.1 or EC2733950_RS03775 | -
Proline Dehydrogenase | FAD + L-proline → 1-Pyrroline-5-carboxylate + FADH2 + H+ | cytosol | 1.5.-.-, 1.5.99.8 | EC2733950_RS07280 | -
Proline dehydrogenase (trans-4-Hydroxy-L-proline) | trans-4-hydroxy-L-proline + FAD ⇌ L-1-Pyrroline-3-hydroxy-5-carboxylate + FADH2 + H+ | cytosol | 1.5.99.8 | EC2733950_RS07280 | -
Glutathionylspermidine amidase | Glutathionylspermidine + H2O → Reduced glutathione + Spermidine | cytosol | 3.5.1.78 | EC2733950_RS18295 | -
Glutathionylspermidine synthetase | ATP + Reduced glutathione + Spermidine → ADP + Glutathionylspermidine + H+ + phosphate | cytosol | 6.3.1.8 | EC2733950_RS18295 | -
Spermidine acetyltransferase | Acetyl-CoA + Spermidine → N(1)-acetylspermidinium(2+) + CoA + H+ | cytosol | 2.3.1.57 | WP_001138581.1 or EC2733950_RS10135 | -
Spermidine acetyltransferase (N8) | Acetyl-CoA + Spermidine → CoA + H+ + N(8)-acetylspermidinium(2+) | cytosol | 2.3.1.57, 2.6.1.29 | WP_001138581.1 or EC2733950_RS10135 | -

Genes: EC2733950_RS03920, WP_001457699.1, EC2733950_RS03535, EC2733950_RS23250, WP_001295507.1, EC2733950_RS17350, EC2733950_RS14885, WP_001400793.1, WP_000098614.1, WP_001286597.1, EC2733950_RS09975, 1125635.3.4587_7.peg, EC2733950_RS02535, WP_000105566.1, EC2733950_RS17360, EC2733950_RS05490, EC2733950_RS05485, EC2733950_RS03160, EC2733950_RS14880, WP_000130189.1, EC2733950_RS06310, EC2733950_RS23190, EC2733950_RS26235, EC2733950_RS24055, EC2733950_RS17365, WP_000978651.1, WP_001295380.1, EC2733950_RS14355, EC2733950_RS22565, EC2733950_RS10895, WP_001506042.1, WP_001400957.1, EC2733950_RS03470, WP_001400016.1, EC2733950_RS04490, WP_000661620.1, WP_001176295.1, EC2733950_RS08965, EC2733950_RS11535, EC2733950_RS06855, WP_000462687.1, EC2733950_RS03280, EC2733950_RS09100, EC2733950_RS20280, WP_001375360.1, 1125635.3.649.peg, EC2733950_RS18295, WP_000095995.1, EC2733950_RS02740, 1125635.3.4586_17.peg, EC2733950_RS03775, WP_001295331.1, EC2733950_RS07280, WP_001506457.1, EC2733950_RS23145, WP_032244943.1, EC2733950_RS18725, WP_001405280.1, EC2733950_RS10885, EC2733950_RS10880, WP_000368506.1, EC2733950_RS10890, EC2733950_RS10900, WP_001138581.1, EC2733950_RS10135

Subsystem: Arginine and proline metabolism